Cardiolipin Biosynthesis CL(i-12:0/a-17:0/i-21:0/a-25:0) (SMP0050365, PW051273)

Organism: Homo sapiens
Category: Disease

Description:
Cardiolipin (CL) is an important component of the inner mitochondrial membrane where it constitutes about 20% of the total lipid composition. It is essential for the optimal function of numerous enzymes that are involved in mitochondrial energy metabolism. (Wikipedia) Cardiolipin biosynthesis occurs mainly in the mitochondria, but there also exists an alternative synthesis route for CDP-diacylglycerol that takes place in the endoplasmic reticulum. This second route may supplement this pathway. All membrane-localized enzymes are coloured dark green in the image. First, dihydroxyacetone phosphate (or glycerone phosphate) from glycolysis is used by the cytosolic enzyme glycerol-3-phosphate dehydrogenase [NAD(+)] to synthesize sn-glycerol 3-phosphate. Second, the mitochondrial outer membrane enzyme glycerol-3-phosphate acyltransferase esterifies an acyl-group to the sn-1 position of sn-glycerol 3-phosphate to form 1-acyl-sn-glycerol 3-phosphate (lysophosphatidic acid or LPA). Third, the enzyme 1-acyl-sn-glycerol-3-phosphate acyltransferase converts LPA into phosphatidic acid (PA or 1,2-diacyl-sn-glycerol 3-phosphate) by esterifying an acyl-group to the sn-2 position of the glycerol backbone. PA is then transferred to the inner mitochondrial membrane to continue cardiolipin synthesis. Fourth, magnesium-dependent phosphatidate cytidylyltransferase catalyzes the conversion of PA into CDP-diacylglycerol. Fifth, CDP-diacylglycerol--glycerol-3-phosphate 3-phosphatidyltransferase synthesizes phosphatidylglycerophosphate (PGP). Sixth, phosphatidylglycerophosphatase and protein-tyrosine phosphatase dephosphorylates PGP to form phosphatidylglycerol (PG). Last, cardiolipin synthase catalyzes the synthesis of cardiolipin by transferring a phosphatidyl group from a second CDP-diacylglycerol to PG. It requires a divalent metal cation cofactor. Newly synthesized cardiolipins undergo remodeling, a process carried out by the enzyme tafazzin. A mutated tafazzin gene disrupts this post-synthetic remodeling and causes Barth syndrome (BTHS), an X-linked human disease (PMID: 16973164). BTHS patients seem to lack acyl specificity and consequently, many potential cardiolipin species can exist (PMID: 16226238).

Proteins:
Phosphatidate cytidylyltransferase 2 (CDS2, O95674); Cardiolipin synthase (CRLS1, Q9UJA2); CDP-diacylglycerol--glycerol-3-phosphate 3-phosphatidyltransferase, mitochondrial (PGS1, Q32NB8); Glycerol-3-phosphate acyltransferase 1, mitochondrial (GPAM, Q9HCL2); Glycerol-3-phosphate dehydrogenase [NAD(+)], cytoplasmic (GPD1, P21695); Phosphatidylglycerophosphatase and protein-tyrosine phosphatase 1 (PTPMT1, Q8WUK0); 1-acyl-sn-glycerol-3-phosphate acyltransferase epsilon (AGPAT5, Q9NUQ2)

Metabolites:
Anteisoheptadecanoyl-CoA; CDP-DG(i-12:0/a-17:0); CDP-DG(i-21:0/a-25:0); CL(i-12:0/a-17:0/i-21:0/a-25:0); Coenzyme A; Cytidine monophosphate; Cytidine triphosphate; Dihydroxyacetone phosphate; Glycerol 3-phosphate; Hydrogen Ion; Isododecanoyl-CoA; LPA(i-12:0/0:0); NAD; NADH; PA(i-12:0/a-17:0); PG(i-12:0/a-17:0); PGP(i-12:0/a-17:0); Phosphate; Pyrophosphate; Water

Steps:
1. NADH + Dihydroxyacetone phosphate + Hydrogen Ion => NAD + Glycerol 3-phosphate; catalyst: Glycerol-3-phosphate dehydrogenase [NAD(+)], cytoplasmic (GPD1)
2. Isododecanoyl-CoA + Glycerol 3-phosphate => Coenzyme A + LPA(i-12:0/0:0); catalyst: Glycerol-3-phosphate acyltransferase 1, mitochondrial (GPAM)
3. LPA(i-12:0/0:0) + Anteisoheptadecanoyl-CoA => Coenzyme A + PA(i-12:0/a-17:0); catalyst: 1-acyl-sn-glycerol-3-phosphate acyltransferase epsilon (AGPAT5)
4. Cytidine triphosphate + PA(i-12:0/a-17:0) => CDP-DG(i-12:0/a-17:0) + Pyrophosphate; catalyst: Phosphatidate cytidylyltransferase 2 (CDS2); EC 2.7.7.41
5. CDP-DG(i-12:0/a-17:0) + Glycerol 3-phosphate => Cytidine monophosphate + PGP(i-12:0/a-17:0); catalyst: CDP-diacylglycerol--glycerol-3-phosphate 3-phosphatidyltransferase, mitochondrial (PGS1); EC 2.7.8.5
6. Water + PGP(i-12:0/a-17:0) => Phosphate + PG(i-12:0/a-17:0); catalyst: Phosphatidylglycerophosphatase and protein-tyrosine phosphatase 1 (PTPMT1)
7. CDP-DG(i-21:0/a-25:0) + PG(i-12:0/a-17:0) => Cytidine monophosphate + CL(i-12:0/a-17:0/i-21:0/a-25:0); catalyst: Cardiolipin synthase (CRLS1)

Linked pathways:
Glycolysis via Dihydroxyacetone phosphate

References:
PMID 16678169, PMID 21173190, PMID 22409430, PMID 18238778, PMID 16460752, PMID 24549054, PMID 7772607, PMID 14702039, PMID 17974005